Transport, Inner Membrane in an organism or community that the file does not name (part 1 of 3)
Subsystem of SRR9220350.asm1 (Gibbons-Lab/2021_microbiome_course_data), a genome-scale metabolic model of an organism or community that the file does not name. It holds 405 reactions and 335 genes.
The model file names no subsystems; reactions are grouped by the subsystem or pathway that their identifiers have in BiGG, VMH, KEGG or MetaCyc, so a group may be only a fragment of its pathway.

1. 1,2 diacylglycerol transport via flipping (periplasm to cytoplasm, n-C14:0)
   1,2-Diacyl-sn-glycerol (ditetradecanoyl, n-C14:0) [periplasm] → 1,2-Diacyl-sn-glycerol (ditetradecanoyl, n-C14:0) [cytosol]

2. 1,2 diacylglycerol transport via flipping (periplasm to cytoplasm, n-C16:0)
   1,2-Diacyl-sn-glycerol (dihexadecanoyl, n-C16:0) [periplasm] → 1,2-Diacyl-sn-glycerol (dihexadecanoyl, n-C16:0) [cytosol]

3. 1,2 diacylglycerol transport via flipping (periplasm to cytoplasm, n-C18:0)
   1,2-Diacyl-sn-glycerol (dioctadecanoyl, n-C18:0) [periplasm] → 1,2-Diacyl-sn-glycerol (dioctadecanoyl, n-C18:0) [cytosol]

4. 1,2 diacylglycerol transport via flipping (periplasm to cytoplasm, n-C18:1)
   1,2-Diacyl-sn-glycerol (dioctadec-11-enoyl, n-C18:1) [periplasm] → 1,2-Diacyl-sn-glycerol (dioctadec-11-enoyl, n-C18:1) [cytosol]

5. (R)-Propane-1,2-diol facilitated transport (periplasm)
   (R)-Propane-1,2-diol [periplasm] ⇌ (R)-Propane-1,2-diol [cytosol]
   Genes: k141_147_41

6. (S)-Propane-1,2-diol facilitated transport (periplasm)
   (S)-Propane-1,2-diol [periplasm] ⇌ (S)-Propane-1,2-diol [cytosol]
   Genes: k141_147_41

7. 1,4-alpha-D-glucan transport via ABC system (periplasm)
   1,4-alpha-D-glucan [periplasm] + ATP [cytosol] + H2O [cytosol] → 1,4-alpha-D-glucan [cytosol] + ADP [cytosol] + H+ [cytosol] + Phosphate [cytosol]
   Genes: k141_168_22 and k141_168_23 and k141_168_24 and k141_168_26

8. 2,3-diaminopropionate transport in via proton symport
   2,3-diaminopropionate [periplasm] + H+ [periplasm] → 2,3-diaminopropionate [cytosol] + H+ [cytosol]

9. 2 5 diketo D gluconate transport via proton symport  reversible  periplasm
   2,5-diketo-D-gluconate [periplasm] + H+ [periplasm] → 2,5-diketo-D-gluconate [cytosol] + H+ [cytosol]

10. 2-Acyl-sn-glycero-3-phosphatidate (n-C12:0) transporter via facilitated diffusion (periplasm)
   2-dodecanoyl-sn-glycerol 3-phosphate [periplasm] → 2-dodecanoyl-sn-glycerol 3-phosphate [cytosol]
   Genes: k141_230_56

11. 2-Acyl-sn-glycero-3-phosphatidate (n-C14:1) transporter via facilitated diffusion (periplasm)
   2-tetradec-7-enoyl-sn-glycerol 3-phosphate [periplasm] → 2-tetradec-7-enoyl-sn-glycerol 3-phosphate [cytosol]
   Genes: k141_230_56

12. 2-Acyl-sn-glycero-3-phosphatidate (n-C16:1) transporter via facilitated diffusion (periplasm)
   2-hexadec-9-enoyl-sn-glycerol 3-phosphate [periplasm] → 2-hexadec-9-enoyl-sn-glycerol 3-phosphate [cytosol]
   Genes: k141_230_56

13. 2-Acyl-sn-glycero-3-phosphoethanolamine (n-C12:0) transporter via facilitated diffusion (periplasm)
   2-Acyl-sn-glycero-3-phosphoethanolamine (n-C12:0) [periplasm] → 2-Acyl-sn-glycero-3-phosphoethanolamine (n-C12:0) [cytosol]
   Genes: k141_230_56

14. 2-Acyl-sn-glycero-3-phosphoethanolamine (n-C14:0) transporter via facilitated diffusion (periplasm)
   2-Acyl-sn-glycero-3-phosphoethanolamine (n-C14:0) [periplasm] → 2-Acyl-sn-glycero-3-phosphoethanolamine (n-C14:0) [cytosol]
   Genes: k141_230_56

15. 2-Acyl-sn-glycero-3-phosphoethanolamine (n-C14:1) transporter via facilitated diffusion (periplasm)
   2-Acyl-sn-glycero-3-phosphoethanolamine (n-C14:1) [periplasm] → 2-Acyl-sn-glycero-3-phosphoethanolamine (n-C14:1) [cytosol]
   Genes: k141_230_56

16. 2-Acyl-sn-glycero-3-phosphoethanolamine (n-C16:0) transporter via facilitated diffusion (periplasm)
   2-Acyl-sn-glycero-3-phosphoethanolamine (n-C16:0) [periplasm] → 2-Acyl-sn-glycero-3-phosphoethanolamine (n-C16:0) [cytosol]
   Genes: k141_230_56

17. 2-Acyl-sn-glycero-3-phosphoethanolamine (n-C16:1) transporter via facilitated diffusion (periplasm)
   2-Acyl-sn-glycero-3-phosphoethanolamine (n-C16:1) [periplasm] → 2-Acyl-sn-glycero-3-phosphoethanolamine (n-C16:1) [cytosol]
   Genes: k141_230_56

18. 2-Acyl-sn-glycero-3-phosphoethanolamine (n-C18:0) transporter via facilitated diffusion (periplasm)
   2-Acyl-sn-glycero-3-phosphoethanolamine (n-C18:0) [periplasm] → 2-Acyl-sn-glycero-3-phosphoethanolamine (n-C18:0) [cytosol]
   Genes: k141_230_56

19. 2-Acyl-sn-glycero-3-phosphoethanolamine (n-C18:1) transporter via facilitated diffusion (periplasm)
   2-Acyl-sn-glycero-3-phosphoethanolamine (n-C18:1) [periplasm] → 2-Acyl-sn-glycero-3-phosphoethanolamine (n-C18:1) [cytosol]
   Genes: k141_230_56

20. 2-Acyl-sn-glycero-3-phosphoglycerol (n-C12:0) transporter via facilitated diffusion (periplasm)
   2-Acyl-sn-glycero-3-phosphoglycerol (n-C12:0) [periplasm] → 2-Acyl-sn-glycero-3-phosphoglycerol (n-C12:0) [cytosol]
   Genes: k141_230_56

21. 2-Acyl-sn-glycero-3-phosphoglycerol (n-C14:0) transporter via facilitated diffusion (periplasm)
   2-Acyl-sn-glycero-3-phosphoglycerol (n-C14:0) [periplasm] → 2-Acyl-sn-glycero-3-phosphoglycerol (n-C14:0) [cytosol]
   Genes: k141_230_56

22. 2-Acyl-sn-glycero-3-phosphoglycerol (n-C14:1) transporter via facilitated diffusion (periplasm)
   2-Acyl-sn-glycero-3-phosphoglycerol (n-C14:1) [periplasm] → 2-Acyl-sn-glycero-3-phosphoglycerol (n-C14:1) [cytosol]
   Genes: k141_230_56

23. 2-Acyl-sn-glycero-3-phosphoglycerol (n-C16:0) transporter via facilitated diffusion (periplasm)
   2-Acyl-sn-glycero-3-phosphoglycerol (n-C16:0) [periplasm] → 2-Acyl-sn-glycero-3-phosphoglycerol (n-C16:0) [cytosol]
   Genes: k141_230_56

24. 2-Acyl-sn-glycero-3-phosphoglycerol (n-C16:1) transporter via facilitated diffusion (periplasm)
   2-Acyl-sn-glycero-3-phosphoglycerol (n-C16:1) [periplasm] → 2-Acyl-sn-glycero-3-phosphoglycerol (n-C16:1) [cytosol]
   Genes: k141_230_56

25. 2-Acyl-sn-glycero-3-phosphoglycerol (n-C18:0) transporter via facilitated diffusion (periplasm)
   2-Acyl-sn-glycero-3-phosphoglycerol (n-C18:0) [periplasm] → 2-Acyl-sn-glycero-3-phosphoglycerol (n-C18:0) [cytosol]
   Genes: k141_230_56

26. 2-Acyl-sn-glycero-3-phosphoglycerol (n-C18:1) transporter via facilitated diffusion (periplasm)
   2-Acyl-sn-glycero-3-phosphoglycerol (n-C18:1) [periplasm] → 2-Acyl-sn-glycero-3-phosphoglycerol (n-C18:1) [cytosol]
   Genes: k141_230_56

27. 2 ketogluconate transporter
   2-Dehydro-D-gluconate [periplasm] + H+ [periplasm] → 2-Dehydro-D-gluconate [cytosol] + H+ [cytosol]
   Genes: k141_202_97

28. D Glycerate 2 phosphate phosphate antiporter periplasm
   D-Glycerate 2-phosphate [periplasm] + Phosphate [cytosol] → D-Glycerate 2-phosphate [cytosol] + Phosphate [periplasm]
   Genes: k141_114_35

29. H+/Isovalerate symport (periplasm)
   3-Methylbutanoic acid [periplasm] + H+ [periplasm] → 3-Methylbutanoic acid [cytosol] + H+ [cytosol]
   Genes: k141_168_61

30. Na+/Isovalerate symport (periplasm)
   3-Methylbutanoic acid [periplasm] + Sodium [periplasm] → 3-Methylbutanoic acid [cytosol] + Sodium [cytosol]
   Genes: k141_168_61

31. 3OXOADPt LPAREN pp RPAREN
   3-Oxoadipate [periplasm] + H+ [periplasm] → 3-Oxoadipate [cytosol] + H+ [cytosol]
   Genes: k141_146_109

32. 3 Phospho D glycerate phosphate antiporter periplasm
   3-Phospho-D-glycerate [periplasm] + Phosphate [cytosol] → 3-Phospho-D-glycerate [cytosol] + Phosphate [periplasm]
   Genes: k141_114_35

33. P-aminobenzoyl glutamate:H+ symporter
   4-aminobenzoyl-glutamate [periplasm] + H+ [periplasm] → 4-aminobenzoyl-glutamate [cytosol] + H+ [cytosol]
   Genes: k141_198_15

34. 4 hydroxyphenylacetate transport in via proton symport periplasm
   4-Hydroxyphenylacetate [periplasm] + H+ [periplasm] → 4-Hydroxyphenylacetate [cytosol] + H+ [cytosol]
   Genes: k141_114_27

35. 4 hydroxyphenylacetate transport in via proton symport periplasm
   4 Hydroxyphenylacetic acid C8H8O3 [periplasm] + H+ [periplasm] → 4 Hydroxyphenylacetic acid C8H8O3 [cytosol] + H+ [cytosol]
   Genes: k141_114_27

36. 4-hydroxy-L-threonine transport
   4-Hydroxy-L-threonine [periplasm] + H+ [periplasm] → 4-Hydroxy-L-threonine [cytosol] + H+ [cytosol]
   Genes: k141_188_29

37. 5-Dehydro-D-gluconate transport via proton symport, reversible (periplasm)
   5-Dehydro-D-gluconate [periplasm] + H+ [periplasm] → 5-Dehydro-D-gluconate [cytosol] + H+ [cytosol]
   Genes: k141_220_129

38. 5-Methylthio-D-ribose transport via proton symport (periplasm)
   5-Methylthio-D-ribose [periplasm] + H+ [periplasm] → 5-Methylthio-D-ribose [cytosol] + H+ [cytosol]

39. Acetoacetate transport via proton symport  (periplasm)
   Acetoacetate [periplasm] + H+ [periplasm] → Acetoacetate [cytosol] + H+ [cytosol]
   Genes: k141_114_52

40. Acetaldehyde reversible transport (periplasm)
   Acetaldehyde [periplasm] ⇌ Acetaldehyde [cytosol]
   Genes: none (spontaneous)

41. N-acetylneuraminate proton symport (periplasm)
   N-Acetylneuraminate [periplasm] + H+ [periplasm] → N-Acetylneuraminate [cytosol] + H+ [cytosol]
   Genes: k141_12_8

42. Citrate transport via sodium symport  periplasm
   Cis-Aconitate [periplasm] + Sodium [periplasm] → Cis-Aconitate [cytosol] + Sodium [cytosol]

43. O-Acetyl-L-serine export via facilitated transport
   O-Acetyl-L-serine [cytosol] → O-Acetyl-L-serine [periplasm]
   Genes: k141_146_100 or k141_99_24

44. Acetate reversible transport via proton symport (periplasm)
   Acetate [periplasm] + H+ [periplasm] → Acetate [cytosol] + H+ [cytosol]
   Genes: k141_168_61 or k141_82_68

45. Na+/Acetate symport (periplasm)
   Acetate [periplasm] + Sodium [periplasm] → Acetate [cytosol] + Sodium [cytosol]
   Genes: k141_168_61

46. Acetate transport in via proton symport
   Acetate [periplasm] + 2 H+ [periplasm] → Acetate [cytosol] + 2 H+ [cytosol]
   Genes: k141_212_69

47. Adenine transport via proton symport (reversible) (periplasm)
   Adenine [periplasm] + H+ [periplasm] → Adenine [cytosol] + H+ [cytosol]
   Genes: k141_202_119 or k141_202_60 or k141_202_70

48. Adenosine transport in via proton symport (periplasm)
   Adenosine [periplasm] + H+ [periplasm] → Adenosine [cytosol] + H+ [cytosol]
   Genes: k141_111_4 or k141_51_106

49. AEP transport via ABC system periplasm
   2-Aminoethylphosphonate [periplasm] + ATP [cytosol] + H2O [cytosol] → 2-Aminoethylphosphonate [cytosol] + ADP [cytosol] + H+ [cytosol] + Phosphate [cytosol]
   Genes: k141_34_5 or (k141_35_71 and k141_71_51) or (k141_168_100 and k141_168_101 and k141_168_99)

50. Aminoimidazole riboside facilitated transport periplasm
   Aminoimidazole-riboside [periplasm] ⇌ Aminoimidazole-riboside [cytosol]

51. 2-oxoglutarate reversible transport via symport (periplasm)
   2-Oxoglutarate [periplasm] + H+ [periplasm] → 2-Oxoglutarate [cytosol] + H+ [cytosol]
   Genes: k141_146_109

52. D-alanyl-D-alanine (DalaDala) transport via ABC system (periplasm)
   D-Alanyl-D-alanine [periplasm] + ATP [cytosol] + H2O [cytosol] → ADP [cytosol] + D-Alanyl-D-alanine [cytosol] + H+ [cytosol] + Phosphate [cytosol]
   Genes: (k141_98_10 and k141_98_11 and k141_98_7 and k141_98_9) or (k141_212_52 and k141_212_53 and k141_212_54 and k141_212_55 and k141_212_56) or (k141_98_10 and k141_98_11 and k141_98_7 and k141_98_8 and k141_98_9)

53. Allantoin transport in via proton symport (periplasm)
   Allantoin [periplasm] + H+ [periplasm] → Allantoin [cytosol] + H+ [cytosol]
   Genes: k141_160_94

54. D-allose transport via ABC system (periplasm)
   D-Allose [periplasm] + ATP [cytosol] + H2O [cytosol] → ADP [cytosol] + D-Allose [cytosol] + H+ [cytosol] + Phosphate [cytosol]
   Genes: k141_168_82 and k141_168_83 and k141_168_84

55. Ampicilin transport  periplasm
   Ampicillin [periplasm] → Ampicillin [cytosol]

56. L-asparagine reversible transport via proton symport (periplasm)
   L-Asparagine [periplasm] + H+ [periplasm] → L-Asparagine [cytosol] + H+ [cytosol]
   Genes: k141_57_9

57. Arsenite efflux via ATP hydrolysis (periplasm), EC 3.6.3.16
   Arsenite [cytosol] + ATP [cytosol] + H2O [cytosol] → ADP [cytosol] + Arsenite [periplasm] + H+ [cytosol] + Phosphate [cytosol]
   Genes: k141_92_16

58. Arsenate reversible transport via symport (periplasm)
   Arsenate [periplasm] + H+ [periplasm] → Arsenate [cytosol] + H+ [cytosol]
   Genes: k141_46_77 or k141_92_26

59. L-aspartate transport via ABC system (periplasm), EC 3.6.3.21
   L-Aspartate [periplasm] + ATP [cytosol] + H2O [cytosol] → ADP [cytosol] + L-Aspartate [cytosol] + H+ [cytosol] + Phosphate [cytosol]
   Genes: (k141_190_72 and k141_190_73 and k141_190_74 and k141_190_75) or (k141_204_1 and k141_204_2 and k141_204_3 and k141_204_4)

60. L-aspartate uptake via facillitated diffusion
   L-Aspartate [periplasm] ⇌ L-Aspartate [cytosol]
   Genes: k141_13_55

61. Succinate:aspartate antiporter (periplasm)
   L-Aspartate [periplasm] + Succinate [cytosol] ⇌ L-Aspartate [cytosol] + Succinate [periplasm]
   Genes: k141_168_119 or k141_190_41 or k141_220_4

62. Succinate transport via diffusion in (periplasm)
   Succinate [periplasm] ⇌ Succinate [cytosol]
   Genes: k141_13_55

63. Citrate transport via succinate antiport (periplasm)
   Citrate [periplasm] + Succinate [cytosol] → Citrate [cytosol] + Succinate [periplasm]
   Genes: k141_190_32

64. Succinate transport via proton symport (2 H) (periplasm)
   2 H+ [periplasm] + Succinate [periplasm] → 2 H+ [cytosol] + Succinate [cytosol]
   Genes: k141_212_69 or k141_82_68

65. Succinate:fumarate antiporter (periplasm)
   Fumarate [periplasm] + Succinate [cytosol] ⇌ Fumarate [cytosol] + Succinate [periplasm]
   Genes: k141_168_119 or k141_190_41 or k141_220_4

66. Fumarate transport via diffusion in (periplasm)
   Fumarate [periplasm] ⇌ Fumarate [cytosol]
   Genes: k141_13_55

67. Succintate transport via proton symport (3 H) (periplasm)
   3 H+ [periplasm] + Succinate [periplasm] → 3 H+ [cytosol] + Succinate [cytosol]
   Genes: k141_168_119 or k141_220_4

68. Succinate:malate antiporter (periplasm)
   L-Malate [periplasm] + Succinate [cytosol] ⇌ L-Malate [cytosol] + Succinate [periplasm]
   Genes: k141_168_119 or k141_190_41 or k141_220_4

69. Succinate:D-tartrate antiporter (periplasm)
   Succinate [cytosol] + D-tartrate [periplasm] ⇌ Succinate [periplasm] + D-tartrate [cytosol]
   Genes: k141_168_119

70. Tartrate/succinate antiporter (periplasm)
   Succinate [cytosol] + L-tartrate [periplasm] ⇌ Succinate [periplasm] + L-tartrate [cytosol]
   Genes: k141_46_5

71. Aspartate transport via proton symport (2 H) (periplasm)
   L-Aspartate [periplasm] + 2 H+ [periplasm] → L-Aspartate [cytosol] + 2 H+ [cytosol]
   Genes: k141_212_69

72. L-asparate transport via proton symport (3 H) (periplasm)
   L-Aspartate [periplasm] + 3 H+ [periplasm] → L-Aspartate [cytosol] + 3 H+ [cytosol]
   Genes: k141_168_119 or k141_220_4

73. L-aspartate transport in via proton symport (periplasm)
   L-Aspartate [periplasm] + H+ [periplasm] → L-Aspartate [cytosol] + H+ [cytosol]
   Genes: k141_168_71

74. Beta-alanine transport in via proton symport (periplasm)
   Beta-Alanine [periplasm] + H+ [periplasm] → Beta-Alanine [cytosol] + H+ [cytosol]
   Genes: k141_102_34 or k141_170_32 or k141_220_80

75. Butanesulfonate transport via ABC system (periplasm)
   ATP [cytosol] + Butanesulfonate [periplasm] + H2O [cytosol] → ADP [cytosol] + Butanesulfonate [cytosol] + H+ [cytosol] + Phosphate [cytosol]
   Genes: k141_103_6 or k141_15_28 or (k141_103_5 and k141_103_6) or (k141_15_25 and k141_15_28) or (k141_103_5 and k141_103_6 and k141_103_8) or (k141_15_25 and k141_15_26 and k141_15_28)

76. Butyrate transport via proton symport, reversible (periplasm)
   Butyrate (n-C4:0) [periplasm] + H+ [periplasm] → Butyrate (n-C4:0) [cytosol] + H+ [cytosol]
   Genes: k141_114_52 or k141_168_61

77. Butyrate transport via sodium symport (periplasm)
   Butyrate (n-C4:0) [periplasm] + Sodium [periplasm] → Butyrate (n-C4:0) [cytosol] + Sodium [cytosol]
   Genes: k141_168_61

78. Benzoate transport in via proton symport (periplasm)
   Benzoate [periplasm] + H+ [periplasm] → Benzoate [cytosol] + H+ [cytosol]
   Genes: k141_103_16

79. Benzoate transport in via proton symport  2H
   Benzoate [periplasm] + 2 H+ [periplasm] → Benzoate [cytosol] + 2 H+ [cytosol]
   Genes: k141_212_69

80. Calcium transport via ABC system (periplasm), EC 3.6.3.8
   ATP [cytosol] + Calcium [periplasm] + H2O [cytosol] → ADP [cytosol] + Calcium [cytosol] + H+ [cytosol] + Phosphate [cytosol]
   Genes: k141_220_109

81. L-Cysteinylglycine (Cys-Gly) transport via ABC system (periplasm)
   ATP [cytosol] + Cys Gly [periplasm] + H2O [cytosol] → ADP [cytosol] + Cys Gly [cytosol] + H+ [cytosol] + Phosphate [cytosol]
   Genes: k141_212_52 and k141_212_53 and k141_212_54 and k141_212_55 and k141_212_56

82. Citrate proton symport periplasm
   Citrate [periplasm] + H+ [periplasm] → Citrate [cytosol] + H+ [cytosol]
   Genes: k141_146_109 or k141_21_21

83. Chloramphenicol transport via diffusion  periplasm to cytosol
   Chloramphenicol [periplasm] → Chloramphenicol [cytosol]

84. CO2 transporter via diffusion (periplasm)
   CO2 [periplasm] ⇌ CO2 [cytosol]
   Genes: none (spontaneous)

85. Coprogen transport via ABC system (periplasm)
   ATP [cytosol] + Coprogen [periplasm] + H2O [cytosol] → ADP [cytosol] + Coprogen [cytosol] + H+ [cytosol] + Phosphate [cytosol]
   Genes: k141_227_49 and k141_227_50 and k141_227_51

86. Creatine transport via proton symport  reversible  periplasm
   Creatine cytosol [periplasm] + H+ [periplasm] → Creatine cytosol [cytosol] + H+ [cytosol]
   Genes: k141_168_106

87. L-carnitine transport via ABC system (periplasm)
   ATP [cytosol] + L-Carnitine [periplasm] + H2O [cytosol] → ADP [cytosol] + L-Carnitine [cytosol] + H+ [cytosol] + Phosphate [cytosol]
   Genes: (k141_102_48 and k141_102_49) or (k141_114_144 and k141_114_145) or (k141_102_48 and k141_102_49 and k141_102_50)

88. L-carnitine outward transport (H+ antiport)
   L-Carnitine [periplasm] + H+ [periplasm] → L-Carnitine [cytosol] + H+ [cytosol]
   Genes: k141_168_106

89. Carnitine/butyrobetaine antiporter (periplasm)
   L-Carnitine [periplasm] + Gamma-butyrobetaine [cytosol] → L-Carnitine [cytosol] + Gamma-butyrobetaine [periplasm]
   Genes: k141_35_96

90. Cytosine transport in via proton symport (periplasm)
   Cytosine [periplasm] + H+ [periplasm] → Cytosine [cytosol] + H+ [cytosol]

91. Crotonobetaine transport via ABC system (periplasm)
   ATP [cytosol] + Crotonobetaine [periplasm] + H2O [cytosol] → ADP [cytosol] + Crotonobetaine [cytosol] + H+ [cytosol] + Phosphate [cytosol]
   Genes: k141_102_48 and k141_102_49 and k141_102_50

92. Cronobetaine outward transport (H+ antiport)
   Crotonobetaine [periplasm] + H+ [periplasm] ⇌ Crotonobetaine [cytosol] + H+ [cytosol]
   Genes: k141_168_106

93. Copper transport via ABC system (periplasm), EC 3.6.3.4
   ATP [cytosol] + Copper [periplasm] + H2O [cytosol] → ADP [cytosol] + Copper [cytosol] + H+ [cytosol] + Phosphate [cytosol]
   Genes: k141_44_109 or (k141_149_25 and k141_88_102)

94. Cyanate transport via proton symport  periplasm
   Hydrogen cyanide [periplasm] + H+ [periplasm] → Hydrogen cyanide [cytosol] + H+ [cytosol]
   Genes: k141_130_119

95. Cyanate transport via proton symport (periplasm)
   Cyanate [periplasm] + H+ [periplasm] → Cyanate [cytosol] + H+ [cytosol]

96. D-cysteine uptake via ABC system (periplasm)
   ATP [cytosol] + D-Cysteine [periplasm] + H2O [cytosol] → ADP [cytosol] + D-Cysteine [cytosol] + H+ [cytosol] + Phosphate [cytosol]

97. Cytidine transport in via proton symport (periplasm)
   Cytidine [periplasm] + H+ [periplasm] → Cytidine [cytosol] + H+ [cytosol]
   Genes: k141_111_4 or k141_51_106

98. Co transport via diffusion (periplasm to cytosol)
   Carbon monoxide [periplasm] ⇌ Carbon monoxide [cytosol]
   Genes: none (spontaneous)

99. Deoxyadenosine transport in via proton symport (periplasm)
   Deoxyadenosine [periplasm] + H+ [periplasm] → Deoxyadenosine [cytosol] + H+ [cytosol]
   Genes: k141_111_4 or k141_51_106

100. D-alanine transport via ABC peptide transporter
   D-Alanine [periplasm] + ATP [cytosol] + H2O [cytosol] → ADP [cytosol] + D-Alanine [cytosol] + H+ [cytosol] + Phosphate [cytosol]
   Genes: k141_14_25 and k141_14_26 and k141_14_27 and k141_14_28 and k141_14_31

101. D-alanine transport in via proton symport (periplasm)
   D-Alanine [periplasm] + H+ [periplasm] → D-Alanine [cytosol] + H+ [cytosol]
   Genes: k141_170_32 or k141_220_80

102. M-diaminopimelic acid ABC transport (periplasm)
   Meso-2,6-Diaminoheptanedioate [periplasm] + ATP [cytosol] + H2O [cytosol] → Meso-2,6-Diaminoheptanedioate [cytosol] + ADP [cytosol] + H+ [cytosol] + Phosphate [cytosol]
   Genes: k141_88_47

103. Deoxycytidine transport in via proton symport (periplasm)
   Deoxycytidine [periplasm] + H+ [periplasm] → Deoxycytidine [cytosol] + H+ [cytosol]
   Genes: k141_111_4 or k141_51_106

104. 2-dehydro-3-deoxy-D-gluconate transport via proton symport, reversible (periplasm)
   2-Dehydro-3-deoxy-D-gluconate [periplasm] + H+ [periplasm] → 2-Dehydro-3-deoxy-D-gluconate [cytosol] + H+ [cytosol]
   Genes: k141_147_58

105. Deoxyguanosine transport in via proton symport (periplasm)
   Deoxyguanosine [periplasm] + H+ [periplasm] → Deoxyguanosine [cytosol] + H+ [cytosol]
   Genes: k141_111_4

106. Dihydroxyacetone transport via facilitated diffusion (periplasm)
   Dihydroxyacetone [periplasm] ⇌ Dihydroxyacetone [cytosol]

107. Deoxyinosine transport in via proton symport (periplasm)
   Deoxyinosine [periplasm] + H+ [periplasm] → Deoxyinosine [cytosol] + H+ [cytosol]
   Genes: k141_111_4

108. Deoxy D ribose transport via proton symport periplasm
   Deoxyribose [periplasm] + H+ [periplasm] → Deoxyribose [cytosol] + H+ [cytosol]
   Genes: k141_230_24

109. D-serine transport in via proton symport (periplasm)
   H+ [periplasm] + D-Serine [periplasm] → H+ [cytosol] + D-Serine [cytosol]
   Genes: k141_170_32 or k141_220_80

110. Deoxyuridine transport in via proton symport (periplasm)
   Deoxyuridine [periplasm] + H+ [periplasm] → Deoxyuridine [cytosol] + H+ [cytosol]
   Genes: k141_111_4 or k141_51_106

111. D-xylonate reversible tranposrt (periplasm)
   D-Xylonate [periplasm] ⇌ D-Xylonate [cytosol]

112. 1-deoxy-d-xyluose transport
   1-deoxy-D-xylulose [periplasm] + H+ [periplasm] → 1-deoxy-D-xylulose [cytosol] + H+ [cytosol]

113. D-lactate transport via proton symport (periplasm)
   H+ [periplasm] + D-Lactate [periplasm] → H+ [cytosol] + D-Lactate [cytosol]
   Genes: k141_202_10 or k141_46_97

114. Ethanolamine transport in via proton symport
   Ethanolamine [periplasm] + H+ [periplasm] → Ethanolamine [cytosol] + H+ [cytosol]
   Genes: k141_34_26

115. Ethanesulfonate transport via ABC system (periplasm)
   ATP [cytosol] + Ethanesulfonate [periplasm] + H2O [cytosol] → ADP [cytosol] + Ethanesulfonate [cytosol] + H+ [cytosol] + Phosphate [cytosol]
   Genes: k141_103_6 or k141_15_28 or (k141_103_5 and k141_103_6) or (k141_15_25 and k141_15_28) or (k141_103_5 and k141_103_6 and k141_103_8) or (k141_15_25 and k141_15_26 and k141_15_28)

116. Ethanol reversible transport via diffusion (periplasm)
   Ethanol [periplasm] ⇌ Ethanol [cytosol]
   Genes: none (spontaneous)

117. Fructose-6-phosphate transport via phosphate antiport (periplasm)
   D-Fructose 6-phosphate [periplasm] + 2 Phosphate [cytosol] → D-Fructose 6-phosphate [cytosol] + 2 Phosphate [periplasm]
   Genes: k141_202_72

118. Fatty-acid--CoA ligase (butanoate transport via vectoral Co-A coupling)
   ATP [cytosol] + Butyrate (n-C4:0) [periplasm] + CoA [cytosol] + H+ [periplasm] → AMP [cytosol] + Butanoyl-CoA [cytosol] + H+ [cytosol] + Diphosphate [cytosol]
   Genes: k141_21_11

119. Fatty-acid--CoA ligase (isovalerate transport via vectoral Co-A coupling)
   3-Methylbutanoic acid [periplasm] + ATP [cytosol] + CoA [cytosol] + H+ [periplasm] → AMP [cytosol] + H+ [cytosol] + Isovaleryl-CoA [cytosol] + Diphosphate [cytosol]
   Genes: k141_21_11

120. Fatty-acid--CoA ligase (pentanoate / valerate transport via vectoral Co-A coupling)
   ATP [cytosol] + CoA [cytosol] + H+ [periplasm] + Pentanoate [periplasm] → AMP [cytosol] + H+ [cytosol] + Diphosphate [cytosol] + Pentanoyl-CoA [cytosol]
   Genes: k141_130_30 or k141_21_11 or k141_88_158

121. FAD transporter, periplasm
   FAD [cytosol] → FAD [periplasm]
   Genes: k141_21_24

122. Formaldehyde transport via diffusion (periplasm)
   Formaldehyde [periplasm] ⇌ Formaldehyde [cytosol]
   Genes: none (spontaneous)

123. Iron (III) transport via ABC system (GTP) (periplasm)
   Iron (Fe3+) [periplasm] + GTP [cytosol] + H2O [cytosol] → Iron (Fe3+) [cytosol] + GDP [cytosol] + H+ [cytosol] + Phosphate [cytosol]
   Genes: k141_45_71

124. Enterochelin transport2 via ABC system periplasm
   ATP [cytosol] + Enterochelin [cytosol] + H2O [cytosol] → ADP [cytosol] + Enterochelin [periplasm] + H+ [cytosol] + Phosphate [cytosol]
   Genes: k141_15_6 or k141_44_74

125. Enterochelin transport (secretion)
   Enterochelin [cytosol] + H+ [periplasm] → Enterochelin [periplasm] + H+ [cytosol]
   Genes: k141_190_10

126. FMN transporter, periplasm
   FMN C17H19N4O9P [cytosol] → FMN C17H19N4O9P [periplasm]
   Genes: k141_21_24

127. Formamide transport
   Formamide [cytosol] ⇌ Formamide [periplasm]

128. Fructoselysine transport via proton symport (periplasm)
   Fructoselysine [periplasm] + H+ [periplasm] → Fructoselysine [cytosol] + H+ [cytosol]
   Genes: k141_45_33

129. D-fructuronate transport via proton symport, reversible (periplasm)
   D-Fructuronate [periplasm] + H+ [periplasm] → D-Fructuronate [cytosol] + H+ [cytosol]
   Genes: k141_11_6

130. L-fucose transport via proton symport (periplasm)
   L-Fucose [periplasm] + H+ [periplasm] → L-Fucose [cytosol] + H+ [cytosol]
   Genes: k141_230_24

131. Fumarate transport via proton symport (2 H) (periplasm)
   Fumarate [periplasm] + 2 H+ [periplasm] → Fumarate [cytosol] + 2 H+ [cytosol]
   Genes: k141_212_69

132. Fumarate transport via proton symport (3 H) (periplasm)
   Fumarate [periplasm] + 3 H+ [periplasm] → Fumarate [cytosol] + 3 H+ [cytosol]
   Genes: k141_168_119 or k141_190_41 or k141_220_4

133. Sn-glycerol-3-phosphocholine transport via ABC system (periplasm)
   ATP [cytosol] + Sn-Glycero-3-phosphocholine [periplasm] + H2O [cytosol] → ADP [cytosol] + Sn-Glycero-3-phosphocholine [cytosol] + H+ [cytosol] + Phosphate [cytosol]
   Genes: k141_14_21 and k141_14_22 and k141_14_23 and k141_14_24

134. Sn-glycerol-3-phosphoethanolamine transport via ABC system (periplasm)
   ATP [cytosol] + Sn-Glycero-3-phosphoethanolamine [periplasm] + H2O [cytosol] → ADP [cytosol] + Sn-Glycero-3-phosphoethanolamine [cytosol] + H+ [cytosol] + Phosphate [cytosol]
   Genes: k141_14_21 and k141_14_22 and k141_14_23 and k141_14_24

135. Sn-glycerol-3-phosphoglycerol transport via ABC system (periplasm)
   ATP [cytosol] + Glycerophosphoglycerol [periplasm] + H2O [cytosol] → ADP [cytosol] + Glycerophosphoglycerol [cytosol] + H+ [cytosol] + Phosphate [cytosol]
   Genes: k141_14_21 and k141_14_22 and k141_14_23 and k141_14_24

136. Sn-glycerol-3-phosphoethanolamine transport via ABC system (periplasm)
   ATP [cytosol] + Sn-Glycero-3-phospho-1-inositol [periplasm] + H2O [cytosol] → ADP [cytosol] + Sn-Glycero-3-phospho-1-inositol [cytosol] + H+ [cytosol] + Phosphate [cytosol]
   Genes: k141_14_21 and k141_14_22 and k141_14_23 and k141_14_24

137. Sn-glycerol-3-phosphoserine transport via ABC system (periplasm)
   ATP [cytosol] + Glycerophosphoserine [periplasm] + H2O [cytosol] → ADP [cytosol] + Glycerophosphoserine [cytosol] + H+ [cytosol] + Phosphate [cytosol]
   Genes: k141_14_21 and k141_14_22 and k141_14_23 and k141_14_24

138. Glucose-6-phosphate transport via phosphate antiport (periplasm)
   D-Glucose 6-phosphate [periplasm] + 2 Phosphate [cytosol] → D-Glucose 6-phosphate [cytosol] + 2 Phosphate [periplasm]
   Genes: k141_202_72

139. L-galactonate transport via proton symport (periplasm)
   L-Galactonate [periplasm] + H+ [periplasm] → L-Galactonate [cytosol] + H+ [cytosol]
   Genes: k141_82_14

140. D-galactonate transport via proton symport (periplasm)
   D-Galactonate [periplasm] + H+ [periplasm] → D-Galactonate [cytosol] + H+ [cytosol]
   Genes: k141_202_97

141. D-galactarte transport via proton symport, reversible (periplasm)
   D-Galactarate [periplasm] + H+ [periplasm] → D-Galactarate [cytosol] + H+ [cytosol]
   Genes: k141_114_27 or k141_188_21 or k141_202_97 or k141_230_12

142. D-galacturonate transport via proton symport, reversible (periplasm)
   D-Galacturonate [periplasm] + H+ [periplasm] → D-Galacturonate [cytosol] + H+ [cytosol]
   Genes: k141_188_50 or (k141_143_105 and k141_220_70)

143. D-galactose transport via ABC system (periplasm), EC 3.6.3.17
   ATP [cytosol] + D-Galactose [periplasm] + H2O [cytosol] → ADP [cytosol] + D-Galactose [cytosol] + H+ [cytosol] + Phosphate [cytosol]
   Genes: (k141_114_124 and k141_114_125 and k141_114_126) or (k141_220_95 and k141_220_97 and k141_220_98) or (k141_220_95 and k141_220_96 and k141_220_97 and k141_220_98)

144. D-galactose transport in via proton symport (periplasm)
   D-Galactose [periplasm] + H+ [periplasm] → D-Galactose [cytosol] + H+ [cytosol]
   Genes: k141_143_92

145. D-Glucosamine 6-phosphate transport via phosphate antiport (periplasm)
   D-Glucosamine 6-phosphate [periplasm] + 2 Phosphate [cytosol] → D-Glucosamine 6-phosphate [cytosol] + 2 Phosphate [periplasm]
   Genes: k141_202_72

146. D-gluconate transport via proton symport, reversible (periplasm)
   D-Gluconate [periplasm] + H+ [periplasm] → D-Gluconate [cytosol] + H+ [cytosol]
   Genes: k141_11_6 or k141_14_8 or k141_220_129 or k141_45_77

147. D-glucarate transport via proton symport, reversible (periplasm)
   D-Glucarate [periplasm] + H+ [periplasm] → D-Glucarate [cytosol] + H+ [cytosol]
   Genes: k141_114_27 or k141_188_21 or k141_202_97 or k141_230_12

148. D-glucuronate transport via proton symport, reversible (periplasm)
   D-Glucuronate [periplasm] + H+ [periplasm] → D-Glucuronate [cytosol] + H+ [cytosol]
   Genes: k141_147_58 or k141_188_50 or (k141_143_105 and k141_220_70)